Arginine and proline metabolism in Ehrlichia ruminantium str. Welgevonden
Subsystem of KBase model GCF_000026005.1, a genome-scale metabolic model of Ehrlichia ruminantium str. Welgevonden. It holds 13 reactions and 7 genes.
The model file names no subsystems; reactions are grouped by the subsystem or pathway that their identifiers have in BiGG, VMH, KEGG or MetaCyc, so a group may be only a fragment of its pathway.

1. L-glutamate 5-semialdehyde dehydratase (spontaneous)
   L-Glutamate5-semialdehyde -> H2O + H+ + 1-Pyrroline-5-carboxylate  (cytosol)
   KEGG R03314

2. Proline dehydrogenase, EC 1.5.99.8
   FAD + L-Proline <-> FADH2 + 1-Pyrroline-5-carboxylate  (cytosol)
   Genes: putA [ERUM_RS02105]

3. L-Proline:NADP+ 5-oxidoreductase, EC 1.5.1.2
   NADP + L-Proline <-> NADPH + 2 H+ + 1-Pyrroline-5-carboxylate  (cytosol)
   Genes: ERUM_RS00015
   KEGG R01251

4. L-Proline:NAD+ 5-oxidoreductase, EC 1.5.1.2
   NAD + L-Proline <-> NADH + 2 H+ + 1-Pyrroline-5-carboxylate  (cytosol)
   Genes: ERUM_RS00015
   KEGG R01248

5. N2-Acetyl-L-ornithine:2-oxoglutarate aminotransferase, EC 2.6.1.11
   2-Oxoglutarate + N-Acetylornithine <-> L-Glutamate + 2-Acetamido-5-oxopentanoate  (cytosol)
   Genes: ERUM_RS01175
   KEGG R02283

6. Acetyl-CoA:L-glutamate N-acetyltransferase, EC 2.3.1.1
   Acetyl-CoA + L-Glutamate -> CoA + H+ + N-Acetyl-L-glutamate  (cytosol)
   Genes: argJ [ERUM_RS02075]
   KEGG R00259

7. N2-Acetyl-L-ornithine:L-glutamate N-acetyltransferase, EC 2.3.1.35
   L-Glutamate + N-Acetylornithine <-> Ornithine + N-Acetyl-L-glutamate  (cytosol)
   Genes: argJ [ERUM_RS02075]
   KEGG R02282

8. Carbamoyl-phosphate:L-ornithine carbamoyltransferase, EC 2.1.3.3
   Ornithine + Carbamoylphosphate -> Phosphate + H+ + Citrulline  (cytosol)
   Genes: argF [ERUM_RS00280]
   KEGG R01398

9. L-ornithine carboxy-lyase (putrescine-forming), EC 4.1.1.17
   Ornithine + H+ -> CO2 + Putrescine  (cytosol)
   KEGG R00670

10. ATP:N-acetyl-L-glutamate 5-phosphotransferase, EC 2.7.2.8
   ATP + N-Acetyl-L-glutamate <-> ADP + n-acetylglutamyl-phosphate  (cytosol)
   Genes: argB [ERUM_RS02460]
   KEGG R02649

11. N-acetyl-L-glutamate-5-semialdehyde:NADP+ 5-oxidoreductase (phosphrylating), EC 1.2.1.38
   NADPH + H+ + n-acetylglutamyl-phosphate -> NADP + Phosphate + 2-Acetamido-5-oxopentanoate  (cytosol)
   Genes: argC [ERUM_RS04235]
   KEGG R03443

12. trans-4-Hydroxy-L-proline:(acceptor) oxidoreductase, EC 1.5.-.-
   FAD + trans-4-Hydroxy-L-proline <-> FADH2 + 3-Hydroxy-L-1-pyrroline-5-carboxylate  (cytosol)
   Genes: putA [ERUM_RS02105]
   KEGG R03295

13. L-Glutamate 5-semialdehyde:NAD+ oxidoreductase, EC 1.2.1.88, 1.5.1.12
   H2O + NAD + L-Glutamate5-semialdehyde -> NADH + L-Glutamate + 2 H+  (cytosol)
   Genes: putA [ERUM_RS02105]
   KEGG R00245

Genes: argJ, putA, ERUM_RS01175, argB, ERUM_RS00015, argC, argF